# Cardiolipin Biosynthesis CL(8:0/a-17:0/i-17:0/25:0) (SMP0545800)

Organism: Bos taurus
Category: Metabolite Pathway / Metabolic
Propagated by homology from SMP0365946

## Summary
Cardiolipin (CL) is an important component of the inner mitochondrial membrane where it constitutes about 20% of the total lipid composition. It is essential for the optimal function of numerous enzymes that are involved in mitochondrial energy metabolism (Wikipedia). Cardiolipin biosynthesis occurs mainly in the mitochondria, but there also exists an alternative synthesis route for CDP-diacylglycerol that takes place in the endoplasmic reticulum. This second route may supplement this pathway. All membrane-localized enzymes are coloured dark green in the image. First, dihydroxyacetone phosphate (or glycerone phosphate) from glycolysis is used by the cytosolic enzyme glycerol-3-phosphate dehydrogenase [NAD(+)] to synthesize sn-glycerol 3-phosphate. Second, the mitochondrial outer membrane enzyme glycerol-3-phosphate acyltransferase esterifies an acyl-group to the sn-1 position of sn-glycerol 3-phosphate to form 1-acyl-sn-glycerol 3-phosphate (lysophosphatidic acid or LPA). Third, the enzyme 1-acyl-sn-glycerol-3-phosphate acyltransferase converts LPA into phosphatidic acid (PA or 1,2-diacyl-sn-glycerol 3-phosphate) by esterifying an acyl-group to the sn-2 position of the glycerol backbone. PA is then transferred to the inner mitochondrial membrane to continue cardiolipin synthesis. Fourth, magnesium-dependent phosphatidate cytidylyltransferase catalyzes the conversion of PA into CDP-diacylglycerol. Fifth, CDP-diacylglycerol--glycerol-3-phosphate 3-phosphatidyltransferase synthesizes phosphatidylglycerophosphate (PGP). Sixth, phosphatidylglycerophosphatase and protein-tyrosine phosphatase dephosphorylates PGP to form phosphatidylglycerol (PG). Last, cardiolipin synthase catalyzes the synthesis of cardiolipin by transferring a phosphatidyl group from a second CDP-diacylglycerol to PG. It requires a divalent metal cation cofactor.

## Reactions among these elements
1. Dihydroxyacetone phosphate + NADH => Glycerol 3-phosphate + NAD; catalysed by Glycerol-3-phosphate dehydrogenase [NAD(+)], cytoplasmic (GPD1)
2. Octanoyl-CoA + Glycerol 3-phosphate => Coenzyme A + LysoPA(8:0/0:0); catalysed by Glycerol-3-phosphate acyltransferase (GNPAT)
3. LysoPA(8:0/0:0) + Anteisoheptadecanoyl-CoA => Coenzyme A + PA(8:0/a-17:0); catalysed by 1-Acyl-sn-glycerol-3-phosphate acyltransferase epsilon

## Proteins
Glycerol-3-phosphate dehydrogenase [NAD(+)], cytoplasmic (GPD1, Q5EA88); Glycerol-3-phosphate dehydrogenase [NAD(+)], cytoplasmic (GPD1, Q2HJE6); Phosphatidate cytidylyltransferase 2 (CDS2, A0JNC1); CDP-diacylglycerol--glycerol-3-phosphate 3-phosphatidyltransferase, mitochondrial (PGS1, Q2KJ28); Glycerol-3-phosphate acyltransferase; 1-Acyl-sn-glycerol-3-phosphate acyltransferase epsilon; Phosphatidylglycerophosphatase and protein-tyrosine phosphatase 1; Cardiolipin synthase

## Genes in the diagram
GPAM, AGPAT4, PTPMT1, CRLS1

## Metabolites
Anteisoheptadecanoyl-CoA; Coenzyme A; Cytidine monophosphate; Cytidine triphosphate; Dihydroxyacetone phosphate; Glycerol 3-phosphate; Hydrogen Ion; LysoPA(8:0/0:0); NAD; NADH; Octanoyl-CoA; PA(8:0/a-17:0); PG(16:0/16:0); Phosphate; Pyrophosphate; Water

## References
PMID 16305752, PMID 16276094, PMID 19393038